# Biosynthesis of nucleotide sugars - Aeromonas hydrophila pc104A
KEGG pathway ahp01250
Organism: Aeromonas hydrophila pc104A (Prokaryotes > Bacteria > other Gammaproteobacteria > Aeromonas)
Derived from the reference map by orthology, which does not show that the pathway is active here.
Class: Pathway map

[UDP-MurNAc biosynthesis, Fru-6P => UDP-MurNAc (module M00995, complete in this genome)]
Step 1: D-Fructose 6-phosphate => D-Glucosamine 6-phosphate. L-Glutamine + D-Fructose 6-phosphate <=> L-Glutamate + D-Glucosamine 6-phosphate (R00768, EC 2.6.1.16). Catalysed by glutamine---fructose-6-phosphate transaminase (isomerizing): V429_23175.
Step 2: D-Glucosamine 6-phosphate => alpha-D-Glucosamine 1-phosphate. alpha-D-Glucosamine 1-phosphate <=> D-Glucosamine 6-phosphate (R02060, EC 5.4.2.10). Catalysed by phosphoglucosamine mutase: glmM (V429_18385).
Step 3: alpha-D-Glucosamine 1-phosphate => N-Acetyl-alpha-D-glucosamine 1-phosphate. Acetyl-CoA + alpha-D-Glucosamine 1-phosphate <=> CoA + N-Acetyl-alpha-D-glucosamine 1-phosphate (R05332, EC 2.3.1.157). Catalysed by bifunctional UDP-N-acetylglucosamine pyrophosphorylase / glucosamine-1-phosphate N-acetyltransferase: glmU (V429_23205).
Step 4: N-Acetyl-alpha-D-glucosamine 1-phosphate => UDP-N-acetyl-alpha-D-glucosamine. UTP + N-Acetyl-alpha-D-glucosamine 1-phosphate <=> Diphosphate + UDP-N-acetyl-alpha-D-glucosamine (R00416, EC 2.7.7.23). Catalysed by bifunctional UDP-N-acetylglucosamine pyrophosphorylase / glucosamine-1-phosphate N-acetyltransferase: glmU.
Step 5: UDP-N-acetyl-alpha-D-glucosamine => UDP-N-acetyl-3-(1-carboxyvinyl)-D-glucosamine. Phosphoenolpyruvate + UDP-N-acetyl-alpha-D-glucosamine <=> UDP-N-acetyl-3-(1-carboxyvinyl)-D-glucosamine + Orthophosphate (R00660, EC 2.5.1.7). Catalysed by UDP-N-acetylglucosamine 1-carboxyvinyltransferase: V429_21735.
Step 6: UDP-N-acetyl-3-(1-carboxyvinyl)-D-glucosamine => UDP-N-acetylmuramate. UDP-N-acetylmuramate + NAD+ <=> UDP-N-acetyl-3-(1-carboxyvinyl)-D-glucosamine + NADH + H+ (R03191, EC 1.3.1.98). Catalysed by UDP-N-acetylmuramate dehydrogenase: V429_22285. Alternatively: UDP-N-acetylmuramate + NADP+ <=> UDP-N-acetyl-3-(1-carboxyvinyl)-D-glucosamine + NADPH + H+ (R03192, EC 1.3.1.98). Catalysed by UDP-N-acetylmuramate dehydrogenase: V429_22285.

[ADP-LDmanHep biosynthesis, sedoheptulose-7P => ADP-LDmanHep (module M00064, complete in this genome)]
Step 1: Sedoheptulose 7-phosphate <=> D-glycero-beta-D-manno-Heptose 7-phosphate (R05645, EC 5.3.1.28). Catalysed by D-sedoheptulose 7-phosphate isomerase: gmhA (V429_08945).
Step 2: D-glycero-beta-D-manno-Heptose 7-phosphate => D-glycero-beta-D-manno-Heptose 1,7-bisphosphate. ATP + D-glycero-beta-D-manno-Heptose 7-phosphate <=> ADP + D-glycero-beta-D-manno-Heptose 1,7-bisphosphate (R05646, EC 2.7.1.167). Catalysed by D-beta-D-heptose 7-phosphate kinase / D-beta-D-heptose 1-phosphate adenosyltransferase: V429_20885.
Step 3: D-glycero-beta-D-manno-Heptose 1,7-bisphosphate => D-glycero-beta-D-manno-Heptose 1-phosphate. D-glycero-beta-D-manno-Heptose 1,7-bisphosphate + H2O <=> D-glycero-beta-D-manno-Heptose 1-phosphate + Orthophosphate (R05647, EC 3.1.3.82). Catalysed by D-glycero-D-manno-heptose 1,7-bisphosphate phosphatase: V429_22160.
Step 4: D-glycero-beta-D-manno-Heptose 1-phosphate => ADP-D-glycero-beta-D-manno-heptose. ATP + D-glycero-beta-D-manno-Heptose 1-phosphate <=> Diphosphate + ADP-D-glycero-beta-D-manno-heptose (R05644, EC 2.7.7.70). Catalysed by D-beta-D-heptose 7-phosphate kinase / D-beta-D-heptose 1-phosphate adenosyltransferase: V429_20885.
Step 5: ADP-D-glycero-beta-D-manno-heptose <=> ADP-L-glycero-beta-D-manno-heptose (R05176, EC 5.1.3.20). Catalysed by ADP-L-glycero-D-manno-heptose 6-epimerase: V429_23065.

[CMP-KDO biosynthesis, ribulose-5P => CMP-KDO (module M00063, complete in this genome)]
Step 1: D-Ribulose 5-phosphate => D-Arabinose 5-phosphate. D-Arabinose 5-phosphate <=> D-Ribulose 5-phosphate (R01530, EC 5.3.1.13). Catalysed by arabinose-5-phosphate isomerase: V429_21700.
Step 2: D-Arabinose 5-phosphate => 3-Deoxy-D-manno-octulosonate 8-phosphate. 3-Deoxy-D-manno-octulosonate 8-phosphate + Orthophosphate <=> Phosphoenolpyruvate + D-Arabinose 5-phosphate + H2O (R03254, EC 2.5.1.55). Catalysed by 2-dehydro-3-deoxyphosphooctonate aldolase (KDO 8-P synthase): V429_17565.
Step 3: 3-Deoxy-D-manno-octulosonate 8-phosphate => 3-Deoxy-D-manno-octulosonate. 3-Deoxy-D-manno-octulosonate 8-phosphate + H2O <=> 3-Deoxy-D-manno-octulosonate + Orthophosphate (R03350, EC 3.1.3.45). Catalysed by 3-deoxy-D-manno-octulosonate 8-phosphate phosphatase (KDO 8-P phosphatase): V429_21695.
Step 4: 3-Deoxy-D-manno-octulosonate => CMP-3-deoxy-D-manno-octulosonate. CTP + 3-Deoxy-D-manno-octulosonate <=> Diphosphate + CMP-3-deoxy-D-manno-octulosonate (R03351, EC 2.7.7.38). Catalysed by 3-deoxy-manno-octulosonate cytidylyltransferase (CMP-KDO synthetase): V429_15390.

[UDP-Glc biosynthesis, Glc => UDP-Glc (module M00549, complete in this genome)]
Step 1: alpha-D-Glucose => alpha-D-Glucose 6-phosphate. ATP + alpha-D-Glucose <=> ADP + alpha-D-Glucose 6-phosphate (R01786, EC 2.7.1.2). Catalysed by glucokinase: glk (V429_07560). Alternatively: Polyphosphate + alpha-D-Glucose <=> Polyphosphate + alpha-D-Glucose 6-phosphate (R02189, EC 2.7.1.63). Catalysed by polyphosphate glucokinase: V429_04855.
Step 2: alpha-D-Glucose 6-phosphate => D-Glucose 1-phosphate. D-Glucose 1-phosphate <=> alpha-D-Glucose 6-phosphate (R00959, EC 5.4.2.2). Catalysed by phosphoglucomutase: V429_08765.
Step 3: D-Glucose 1-phosphate => UDP-glucose. UTP + D-Glucose 1-phosphate <=> Diphosphate + UDP-glucose (R00289, EC 2.7.7.9). Catalysed by UTP--glucose-1-phosphate uridylyltransferase: V429_19305.

[Und-P-alpha-L-Ara4N biosynthesis, UDP-Glc => UDP-L-Ara4FN => Und-P-alpha-L-Ara4N (module M00761, complete in this genome)]
Step 1: UDP-glucose => UDP-glucuronate. UDP-glucose + H2O + 2 NAD+ <=> UDP-glucuronate + 2 NADH + 2 H+ (R00286, EC 1.1.1.22). Catalysed by UDPglucose 6-dehydrogenase: V429_05530.
Step 2: UDP-glucuronate => UDP-L-Ara4O. UDP-glucuronate + NAD+ <=> UDP-L-Ara4O + CO2 + NADH + H+ (R07658, EC 1.1.1.305). Catalysed by UDP-4-amino-4-deoxy-L-arabinose formyltransferase / UDP-glucuronic acid dehydrogenase (UDP-4-keto-hexauronic acid decarboxylating): V429_05515.
Step 3: UDP-L-Ara4O => UDP-L-Ara4N. UDP-L-Ara4O + L-Glutamate <=> UDP-L-Ara4N + 2-Oxoglutarate (R07659, EC 2.6.1.87). Catalysed by UDP-4-amino-4-deoxy-L-arabinose-oxoglutarate aminotransferase: V429_05525.
Step 4: UDP-L-Ara4N => UDP-L-Ara4FN. 10-Formyltetrahydrofolate + UDP-L-Ara4N <=> Tetrahydrofolate + UDP-L-Ara4FN (R07660, EC 2.1.2.13). Catalysed by UDP-4-amino-4-deoxy-L-arabinose formyltransferase / UDP-glucuronic acid dehydrogenase (UDP-4-keto-hexauronic acid decarboxylating): V429_05515.
Step 5: UDP-L-Ara4FN => Undecaprenyl phosphate alpha-L-Ara4FN. UDP-L-Ara4FN + di-trans,poly-cis-Undecaprenyl phosphate <=> Undecaprenyl phosphate alpha-L-Ara4FN + UDP (R07661, EC 2.4.2.53). Catalysed by undecaprenyl-phosphate 4-deoxy-4-formamido-L-arabinose transferase: V429_05520.
Step 6: Undecaprenyl phosphate alpha-L-Ara4FN => Undecaprenyl phosphate alpha-L-Ara4N. Undecaprenyl phosphate alpha-L-Ara4FN + H2O <=> Undecaprenyl phosphate alpha-L-Ara4N + Formate (R07662, EC 3.5.1.-). Catalysed by undecaprenyl phosphate-alpha-L-ara4FN deformylase: V429_05510.

[UDP-MurNAc biosynthesis, anhMurNAc => UDP-MurNAc (module M00996, complete in this genome)]
Step 1: 1,6-Anhydro-N-acetyl-beta-muramate => N-Acetylmuramic acid 6-phosphate. ATP + 1,6-Anhydro-N-acetyl-beta-muramate + H2O <=> ADP + N-Acetylmuramic acid 6-phosphate (R12755, EC 2.7.1.170). Catalysed by anhydro-N-acetylmuramic acid kinase: V429_17420.
Step 2: N-Acetylmuramic acid 6-phosphate => N-Acetylmuramate. N-Acetylmuramic acid 6-phosphate + H2O <=> N-Acetylmuramate + Orthophosphate (R11785, EC 3.1.3.105). Catalysed by N-acetyl-D-muramate 6-phosphate phosphatase: V429_11635.
Step 3: N-Acetylmuramate => N-Acetylmuramic acid alpha-1-phosphate. N-Acetylmuramate + ATP <=> N-Acetylmuramic acid alpha-1-phosphate + ADP (R11024, EC 2.7.1.221). Catalysed by N-acetylmuramate 1-kinase: V429_05005.
Step 4: N-Acetylmuramic acid alpha-1-phosphate => UDP-N-acetylmuramate. N-Acetylmuramic acid alpha-1-phosphate + UTP <=> UDP-N-acetylmuramate + Diphosphate (R11025, EC 2.7.7.99). Catalysed by N-acetyl-alpha-D-muramate 1-phosphate uridylyltransferase: V429_05010.

[UDP-Gal biosynthesis, Gal => UDP-Gal (module M00554, complete in this genome)]
Step 1: alpha-D-Galactose => alpha-D-Galactose 1-phosphate. ATP + alpha-D-Galactose <=> ADP + alpha-D-Galactose 1-phosphate (R01092, EC 2.7.1.6). Catalysed by galactokinase: V429_22615.
Step 2: alpha-D-Galactose 1-phosphate => UDP-alpha-D-galactose. UDP-glucose + alpha-D-Galactose 1-phosphate <=> D-Glucose 1-phosphate + UDP-alpha-D-galactose (R00955, EC 2.7.7.12). Catalysed by UDPglucose--hexose-1-phosphate uridylyltransferase: V429_22610.

[GDP-L-Fuc biosynthesis, GDP-Man => GDP-L-Fuc (module M01016, complete in this genome)]
Step 1: GDP-mannose => GDP-4-dehydro-6-deoxy-D-mannose. GDP-mannose <=> GDP-4-dehydro-6-deoxy-D-mannose + H2O (R00888, EC 4.2.1.47). Catalysed by GDPmannose 4,6-dehydratase: V429_16095.
Step 2: GDP-4-dehydro-6-deoxy-D-mannose => GDP-L-fucose. GDP-L-fucose + NADP+ <=> GDP-4-dehydro-6-deoxy-D-mannose + NADPH + H+ (R05692, EC 1.1.1.271). Catalysed by GDP-L-fucose synthase: V429_16090.

[dTDP-L-Rha biosynthesis, Glc-1P => dTDP-L-Rha (module M00793, partly present)]
Step 1: D-Glucose 1-phosphate => dTDP-glucose. dTTP + D-Glucose 1-phosphate <=> Diphosphate + dTDP-glucose (R02328, EC 2.7.7.24). Catalysed by glucose-1-phosphate thymidylyltransferase: V429_16055.
Step 2: dTDP-glucose => dTDP-4-oxo-6-deoxy-D-glucose. dTDP-glucose <=> dTDP-4-oxo-6-deoxy-D-glucose + H2O (R06513, EC 4.2.1.46). Catalysed by dTDP-glucose 4,6-dehydratase: V429_16130.
Step 3: dTDP-4-oxo-6-deoxy-D-glucose => dTDP-4-dehydro-beta-L-rhamnose. Reaction R06514. No gene is listed for this step.
Step 4: dTDP-4-dehydro-beta-L-rhamnose => dTDP-L-rhamnose. dTDP-L-rhamnose + NADP+ <=> dTDP-4-dehydro-beta-L-rhamnose + NADPH + H+ (R02777, EC 1.1.1.133). Catalysed by dTDP-4-dehydrorhamnose reductase: V429_16060.

[GDP-D-Rha4N biosynthesis, Fru-6P => GDP-D-Rha4N (module M01006, partly present)]
Step 1: D-Fructose 6-phosphate <=> D-Mannose 6-phosphate. D-Mannose 6-phosphate <=> D-Fructose 6-phosphate (R00772, EC 5.3.1.8). Catalysed by mannose-6-phosphate isomerase: V429_07985.
Step 2: D-Mannose 6-phosphate => D-Mannose 1-phosphate. Reaction R01818. No gene is listed for this step.
Step 3: D-Mannose 1-phosphate => GDP-mannose. GTP + D-Mannose 1-phosphate <=> Diphosphate + GDP-mannose (R00885, EC 2.7.7.13). Catalysed by mannose-1-phosphate guanylyltransferase: cpsB (V429_16080).
Step 4: GDP-mannose => GDP-4-dehydro-6-deoxy-D-mannose. Reaction R00888 (V429_16095), as in step 1 of module M01016.
Step 5: GDP-4-dehydro-6-deoxy-D-mannose => GDP-4-amino-4,6-dideoxy-alpha-D-mannose. Reaction R10460. No gene is listed for this step.

[GDP-DDmanHep biosynthesis, sedoheptulose-7P => GDP-DDmanHep (module M01028, partly present)]
Step 1: Sedoheptulose 7-phosphate <=> D-glycero-alpha-D-manno-Heptose 7-phosphate (R09769, EC 5.3.1.28). Catalysed by D-sedoheptulose 7-phosphate isomerase: gmhA.
Step 2: D-glycero-alpha-D-manno-Heptose 7-phosphate => D-glycero-alpha-D-manno-Heptose 1,7-bisphosphate. Reaction R09770. No gene is listed for this step.
Step 3: D-glycero-alpha-D-manno-Heptose 1,7-bisphosphate => D-glycero-alpha-D-manno-Heptose 1-phosphate. D-glycero-alpha-D-manno-Heptose 1,7-bisphosphate + H2O <=> D-glycero-alpha-D-manno-Heptose 1-phosphate + Orthophosphate (R09771, EC 3.1.3.83). Catalysed by D-glycero-D-manno-heptose 1,7-bisphosphate phosphatase: V429_22160.
Step 4: D-glycero-alpha-D-manno-Heptose 1-phosphate => GDP-D-glycero-alpha-D-manno-heptose. Reaction R09772. No gene is listed for this step.

[Further reactions]
UDP-N-acetyl-alpha-D-glucosamine => UDP-2-acetamido-2,6-dideoxy-beta-L-arabino-hexos-4-ulose. UDP-N-acetyl-alpha-D-glucosamine <=> UDP-2-acetamido-2,6-dideoxy-beta-L-arabino-hexos-4-ulose + H2O (R09697, EC 4.2.1.115). Catalysed by UDP-N-acetylglucosamine 4,6-dehydratase: V429_09705.
UDP-glucuronate <=> UDP-D-galacturonate (R01385, EC 5.1.3.6). Catalysed by UDP-glucuronate 4-epimerase: V429_05375.
UDP-glucose <=> UDP-alpha-D-galactose (R00291, EC 5.1.3.2). Catalysed by UDP-glucose 4-epimerase: V429_06170, V429_22605.
D-Glucose 1-phosphate => ADP-glucose. ATP + D-Glucose 1-phosphate <=> Diphosphate + ADP-glucose (R00948, EC 2.7.7.27). Catalysed by glucose-1-phosphate adenylyltransferase: glgC (V429_13650), glgC (V429_15070), glgC (V429_21065).
alpha-D-Glucose 6-phosphate <=> D-Fructose 6-phosphate (R13199, EC 5.3.1.9). Catalysed by glucose-6-phosphate isomerase: pgi (V429_00870).
N-Acetyl-D-glucosamine => N-Acetyl-alpha-D-glucosamine 1-phosphate. N-Acetyl-D-glucosamine + ATP <=> N-Acetyl-alpha-D-glucosamine 1-phosphate + ADP (R08968, EC 2.7.1.162, 2.7.1.-). Catalysed by N-acetylmuramate 1-kinase: V429_05005.
D-Fructose => D-Fructose 6-phosphate. ATP + D-Fructose <=> ADP + D-Fructose 6-phosphate (R00760, EC 2.7.1.4). Catalysed by fructokinase: V429_04160, V429_16655.

[Modules complete in this genome]
CMP-KDO biosynthesis, ribulose-5P => CMP-KDO (M00063)
ADP-LDmanHep biosynthesis, sedoheptulose-7P => ADP-LDmanHep (M00064)
UDP-Glc biosynthesis, Glc => UDP-Glc (M00549)
Und-P-alpha-L-Ara4N biosynthesis, UDP-Glc => UDP-L-Ara4FN => Und-P-alpha-L-Ara4N (M00761)
UDP-Gal biosynthesis, Gal => UDP-Gal (M00554)
UDP-GlcNAc biosynthesis, prokaryotes, Fru-6P => UDP-GlcNAc (M00909)
UDP-MurNAc biosynthesis, Fru-6P => UDP-MurNAc (M00995)
GDP-L-Fuc biosynthesis, GDP-Man => GDP-L-Fuc (M01016)
UDP-GlcA/GalA biosynthesis, UDP-Glc => UDP-GlcA => UDP-GalA (M00999)
UDP-MurNAc biosynthesis, anhMurNAc => UDP-MurNAc (M00996)
